model_Saccha_Acetone_iML1515 (anicetdji/metabolic-modelling): Glycine and Serine Metabolism
Organism: Escherichia coli str. K-12 substr. MG1655
18 reactions and 20 genes.
The model file names no subsystems; reactions are grouped by the subsystem or pathway that their identifiers have in BiGG, VMH, KEGG or MetaCyc, so a group may be only a fragment of its pathway.

1. 4-hydroxy-L-threonine aldolase
   4-Hydroxy-L-threonine ⇌ Glycolaldehyde + Glycine  (cytosol)
   Genes: ltaE

2. Glycine hydroxymethyltransferase, reversible, EC 2.1.2.1
   L-Serine + 5,6,7,8-Tetrahydrofolate ⇌ Glycine + H2O + 5,10-Methylenetetrahydrofolate  (cytosol)
   Genes: glyA

3. Glycine C-acetyltransferase, EC 2.3.1.29, 2.3.1.37
   Acetyl-CoA + Glycine ⇌ L-2-Amino-3-oxobutanoate + CoA  (cytosol)
   Genes: kbl

4. (S)-alpha-hydroxyglutarate dehydrogenase, EC 1.1.1.272, 1.1.1.399, 1.1.1.
   (S)-2-Hydroxyglutarate + NAD+ ⇌ 2-Oxoglutarate + H+ + NADH  (cytosol)
   Genes: serA

5. (R)-alpha-hydroxyglutarate dehydrogenase
   NAD+ + (R)-2-Hydroxyglutarate ⇌ 2-Oxoglutarate + H+ + NADH  (cytosol)
   Genes: serA

6. D-serine dehydrogenase
   NADP+ + D-Serine ⇌ 2-Aminomalonate semialdehyde + H+ + NADPH  (cytosol)
   Genes: ydfG

7. L-serine dehydrogenase, EC 1.1.1.276
   NADP+ + L-Serine ⇌ 2-Aminomalonate semialdehyde + H+ + NADPH  (cytosol)
   Genes: ydfG

8. Glycerate kinase, EC 2.7.1.165, 2.7.1.31
   ATP + (R)-Glycerate → D-Glycerate 2-phosphate + ADP + H+  (cytosol)
   Genes: garK

9. N-methyltryptophan oxidase, EC 1.5.3.2
   N-Methyltryptophan + H2O + O2 → Formaldehyde + Hydrogen peroxide + L-Tryptophan  (cytosol)
   Genes: solA

10. Phosphoglycerate dehydrogenase, EC 1.1.1.95
   3-Phospho-D-glycerate + NAD+ → 3-Phosphohydroxypyruvate + H+ + NADH  (cytosol)
   Genes: serA

11. Phosphoserine transaminase, EC 2.6.1.52
   3-Phosphohydroxypyruvate + L-Glutamate → 2-Oxoglutarate + O-Phospho-L-serine  (cytosol)
   Genes: serC

12. Phosphoserine phosphatase (L-serine), EC 3.1.3.3
   H2O + O-Phospho-L-serine → Phosphate + L-Serine  (cytosol)
   Genes: serB

13. L-serine deaminase, EC 4.3.1.15, 4.3.1.17, 4.3.1.19
   L-Serine → Ammonium + Pyruvate  (cytosol)
   Genes: tdcG or sdaA or sdaB or tnaA or tdcB

14. Phospho-L-serine phosphatase (periplasmic), EC 3.1.3.3
   H2O + O-Phospho-L-serine → Phosphate + L-Serine  (periplasm)
   Genes: aphA or phoA

15. Sarcosine oxidase, EC 1.5.3.1
   H2O + O2 + Sarcosine → Formaldehyde + Glycine + Hydrogen peroxide  (cytosol)
   Genes: solA

16. D-serine deaminase, EC 4.3.1.18
   D-Serine → Ammonium + Pyruvate  (cytosol)
   Genes: dsdA

17. S-2-hydroxyglutarate oxidase
   (S)-2-Hydroxyglutarate + O2 → 2-Oxoglutarate + Hydrogen peroxide  (cytosol)
   Genes: lhgD

18. L-threonine dehydrogenase, EC 1.1.1.103
   NAD+ + L-Threonine → L-2-Amino-3-oxobutanoate + H+ + NADH  (cytosol)
   Genes: tdh or yiaY

Genes: ltaE, serA, ydfG, glyA, kbl, garK, solA, serC, serB, aphA, phoA, dsdA, tdcG, sdaA, sdaB, tnaA, tdcB, lhgD, tdh, yiaY